One subsystem of universe_draft (cdanielmachado/carveme), a genome-scale metabolic model of an organism or community that the file does not name: 23 reactions.
The model file names no subsystems; reactions are grouped by the subsystem or pathway that their identifiers have in BiGG, VMH, KEGG or MetaCyc, so a group may be only a fragment of its pathway.

1. 1,3-propanediol dehydrogenase, EC 1.1.1.202
   H+ + NADH + 3-Hydroxypropanal <-> NAD+ + 1,3-Propanediol  (cytosol)

2. 2PGK, EC 2.7.2.-
   D-Glycerate 2-phosphate + ATP <-> ADP + H+ + 2 3 Disphospho D glycerate  (cytosol)

3. CDPGH
   H2O + Cyclic 2,3-bisphospho-D-glycerate <-> 2 H+ + 2 3 Disphospho D glycerate  (cytosol)

4. CDPGS, EC 4.6.1.-
   ATP + H+ + 2 3 Disphospho D glycerate <-> ADP + Phosphate + Cyclic 2,3-bisphospho-D-glycerate  (cytosol)

5. ALCD20y, EC 1.1.1.80
   NADP+ + 2-Propanol <-> H+ + NADPH + Acetone  (cytosol)

6. Glycerol-3-phosphate dehydrogenase (FAD), EC 1.1.99.5
   FAD + Glycerol 3-phosphate <-> Dihydroxyacetone phosphate + FADH2  (cytosol)

7. G6PDH3
   D-Glucose 6-phosphate + Coenzyme ferredoxin 420-2 (oxidized) <-> 6-phospho-D-glucono-1,5-lactone + Coenzyme ferredoxin 420-2 (reduced)  (cytosol)

8. Gamma-hydroxybutyrate dehydrogenase (NADPH), EC 1.1.1.-, 1.1.1.
   H+ + NADPH + Succinic semialdehyde <-> Gamma-hydroxybutyrate + NADP+  (cytosol)

9. 3-oxoacid CoA-transferase (Succinyl-CoA: 4-hydroxybutanoate)
   Gamma-hydroxybutyrate + Succinyl-CoA <-> Succinate + 4-Hydroxybutanoyl-CoA  (cytosol)

10. Fumarate reductase / succinate dehydrogenase (irreversible) (periplasmic, membrane potential dissipating)
   Menaquinone 8 [cytosol] + Succinate [cytosol] + 2 H+ [periplasm] <-> Fumarate [cytosol] + 2 H+ [cytosol] + Menaquinol 8 [cytosol]

11. 3-oxoacid CoA-transferase (Succinyl-CoA: acetoacetate), EC 2.8.3.5
   Acetoacetate + Succinyl-CoA <-> Acetoacetyl-CoA + Succinate  (cytosol)

12. Mercury(II) reductase
   Hg2+ + NADPH <-> H+ + NADP+ + Mercury (uncharged)  (cytosol)

13. HSPMS, EC 2.5.1.44
   2 Putrescine <-> Ammonium + Sym-Homospermidine  (cytosol)

14. Isobutyryl-CoA mutase, EC 5.4.99.13
   Butanoyl-CoA <-> Isobutyryl-CoA  (cytosol)

15. VOR
   3-Methyl-2-oxobutanoate + CoA + 2 Ferredoxin (oxidized) 2[4Fe-4S] <-> CO2 + H+ + Isobutyryl-CoA + 2 Ferredoxin (reduced) 2[4Fe-4S]  (cytosol)

16. POR2
   CoA + Pyruvate + 2 Ferredoxin (oxidized) 2[4Fe-4S] <-> Acetyl-CoA + CO2 + H+ + 2 Ferredoxin (reduced) 2[4Fe-4S]  (cytosol)

17. Pyruvate synthase
   CoA + Pyruvate + Ferredoxin (oxidized form 4:2) <-> Acetyl-CoA + CO2 + H+ + Ferredoxin (reduced form 4:2)  (cytosol)

18. 2-ketoglutarate ferredoxin oxidoreductase
   2-Oxoglutarate + CoA + Ferredoxin (oxidized form 4:2) <-> CO2 + H+ + Succinyl-CoA + Ferredoxin (reduced form 4:2)  (cytosol)

19. POR3
   2-Oxobutanoate + CoA + 2 Ferredoxin (oxidized) 2[4Fe-4S] <-> CO2 + H+ + Propanoyl-CoA + 2 Ferredoxin (reduced) 2[4Fe-4S]  (cytosol)

20. Inositol 2-dehydrogenase, EC 1.1.1.18
   Myo-Inositol + NAD+ <-> H+ + NADH + 2-Inosose  (cytosol)

21. Pyruvate,phosphate dikinase., EC 2.7.9.1
   ATP + Phosphate + Pyruvate <-> AMP + H+ + Phosphoenolpyruvate + Diphosphate  (cytosol)

22. Ribulose-bisphosphate carboxylase, EC 4.1.1.39
   CO2 + H2O + D-Ribulose 1,5-bisphosphate <-> 2 3-Phospho-D-glycerate + 2 H+  (cytosol)

23. Vinylacetyl-CoA Delta-isomerase, EC 5.3.3.3
   Vinylacetyl-CoA <-> Crotonoyl-CoA  (cytosol)

Subsystem: Central Metabolism